One subsystem of HB (cumbof/muODE), a genome-scale metabolic model of an organism or community that the file does not name: 15 reactions and 5 genes.

- ATP + Propionate <-> ADP + Propionyl phosphate in the cytosol. ATP:propanoate phosphotransferase (EC 2.7.2.15, 2.7.2.1), encoded by DS996846_1_138.
- Propionate + Lactoyl-CoA <-> H+ + L-Lactate + Propionyl-CoA in the cytosol. lactoyl-CoA:propanoate CoA-transferase (EC 2.8.3.1, 2.8.3.8), no gene assigned.
- Acetyl-CoA + Propionate <-> Acetate + Propionyl-CoA in the cytosol. Acetyl-CoA:propanoate CoA-transferase (EC 2.8.3.1, 2.8.3.8), no gene assigned.
- ATP + Acetate <-> ADP + Acetylphosphate in the cytosol. ATP:acetate phosphotransferase (EC 2.7.2.1), encoded by DS996846_1_138.
- Phosphate + Acetyl-CoA <-> CoA + Acetylphosphate in the cytosol. acetyl-CoA:phosphate acetyltransferase (EC 2.3.1.8), encoded by DS996841_1_697.
- Acetate + Butyryl-CoA <-> Acetyl-CoA + Butyrate in the cytosol. Butanoyl-CoA:acetate CoA-transferase (EC 2.8.3.1, 2.8.3.8), no gene assigned.
- Acetate + Acetoacetyl-CoA <-> Acetyl-CoA + Acetoacetate in the cytosol. Acetoacetyl-CoA:acetate CoA-transferase (EC 2.8.3.1, 2.8.3.8), no gene assigned.
- Acetate + Lactoyl-CoA <-> H+ + L-Lactate + Acetyl-CoA in the cytosol. rxn03798 (EC 2.8.3.1, 2.8.3.8), no gene assigned.
- H+ + Acetyl-CoA + 3-Hydroxy-5-oxohexanoate <-> Acetate + 3-Hydroxy-5-oxohexanoyl-CoA in the cytosol. 3-hydroxy-5-oxohexanoyl-CoA:acetate CoA-transferase (EC 2.8.3.1, 2.8.3.8), no gene assigned.
- Acetate + Acyl-CoA -> H+ + Acetyl-CoA + Alkanate in the cytosol. Acyl-CoA:acetate CoA-transferase (EC 2.8.3.1, 2.8.3.8), no gene assigned.
- Acetyl-CoA + Hexanoate <-> Acetate + Hexanoyl-CoA in the cytosol. Acetyl-CoA:hexanoate-CoA transferase (EC 2.8.3.1, 2.8.3.8), no gene assigned.
- (S)-3-Hydroxybutyryl-CoA <-> H2O + Crotonyl-CoA in the cytosol. (S)-3-Hydroxybutanoyl-CoA hydro-lyase (EC 4.2.1.55), encoded by DS996842_1_132.
- (R)-3-Hydroxybutanoyl-CoA <-> H2O + Crotonyl-CoA in the cytosol. (3R)-3-Hydroxybutanoyl-CoA hydro-lyase (EC 4.2.1.55), encoded by DS996842_1_132.
- H2O + H+ + Crotonyl-CoA <-> 3-Hydroxybutanoyl-CoA in the cytosol. rxn03874 (EC 4.2.1.55), encoded by DS996842_1_132.
- 2 NADH + Crotonyl-CoA + 2 Oxidizedferredoxin -> 2 NAD + Butyryl-CoA + 2 Reducedferredoxin in the cytosol. Butyryl-CoA dehydrogenase (Etf complex) (EC 1.3.1.109), encoded by DS996842_1_129 or DS996842_1_130.

Genes: DS996841_1_697, DS996846_1_138, DS996842_1_132, DS996842_1_129, DS996842_1_130

Subsystem: gallate degradation III (anaerobic)